A KEGG organism pathway
Organism: Streptococcus agalactiae CNCTC 10/84 (Prokaryotes > Bacteria > Bacilli > Streptococcus)
Projected from a reference pathway through KEGG orthologs, so not all of it need apply to this organism.

Reactions:
* UDP-N-acetyl-alpha-D-glucosamine => UDP-N-acetyl-3-(1-carboxyvinyl)-D-glucosamine. Phosphoenolpyruvate + UDP-N-acetyl-alpha-D-glucosamine <=> UDP-N-acetyl-3-(1-carboxyvinyl)-D-glucosamine + Orthophosphate (R00660, EC 2.5.1.7). Catalysed by UDP-N-acetylglucosamine 1-carboxyvinyltransferase: W903_0933, W903_0956.
* UDP-N-acetyl-3-(1-carboxyvinyl)-D-glucosamine => UDP-N-acetylmuramate. UDP-N-acetylmuramate + NAD+ <=> UDP-N-acetyl-3-(1-carboxyvinyl)-D-glucosamine + NADH + H+ (R03191, EC 1.3.1.98). Catalysed by UDP-N-acetylmuramate dehydrogenase: murB (W903_1196).
* UDP-N-acetylmuramate => UDP-N-acetylmuramoyl-L-alanine. ATP + UDP-N-acetylmuramate + L-Alanine <=> ADP + Orthophosphate + UDP-N-acetylmuramoyl-L-alanine (R03193, EC 6.3.2.8). Catalysed by UDP-N-acetylmuramate--alanine ligase: murC (W903_1611).
* UDP-N-acetylmuramoyl-L-alanine => UDP-N-acetylmuramoyl-L-alanyl-D-glutamate. ATP + UDP-N-acetylmuramoyl-L-alanine + D-Glutamate <=> ADP + Orthophosphate + UDP-N-acetylmuramoyl-L-alanyl-D-glutamate (R02783, EC 6.3.2.9). Catalysed by UDP-N-acetylmuramoylalanine--D-glutamate ligase: murD (W903_0598).
* UDP-N-acetylmuramoyl-L-alanyl-D-glutamate => UDP-N-acetylmuramoyl-L-alanyl-gamma-D-glutamyl-L-lysine. ATP + UDP-N-acetylmuramoyl-L-alanyl-D-glutamate + L-Lysine <=> ADP + Orthophosphate + UDP-N-acetylmuramoyl-L-alanyl-gamma-D-glutamyl-L-lysine (R02786, EC 6.3.2.7). Catalysed by UDP-N-acetylmuramoyl-L-alanyl-D-glutamate-L-lysine ligase: murE (W903_1407).
* UDP-N-acetylmuramoyl-L-alanyl-gamma-D-glutamyl-L-lysine + D-Alanyl-D-alanine => UDPMurNAc(oyl-L-Ala-D-gamma-Glu-L-Lys-D-Ala-D-Ala). ATP + UDP-N-acetylmuramoyl-L-alanyl-gamma-D-glutamyl-L-lysine + D-Alanyl-D-alanine <=> ADP + Orthophosphate + UDPMurNAc(oyl-L-Ala-D-gamma-Glu-L-Lys-D-Ala-D-Ala) (R04573, EC 6.3.2.10). Catalysed by UDP-N-acetylmuramoyl-tripeptide--D-alanyl-D-alanine ligase: murF (W903_0859).
* UDPMurNAc(oyl-L-Ala-D-gamma-Glu-L-Lys-D-Ala-D-Ala) + di-trans,poly-cis-Undecaprenyl phosphate => MurAc(oyl-L-Ala-D-gamma-Glu-L-Lys-D-Ala-D-Ala)-diphospho-undecaprenol. UDPMurNAc(oyl-L-Ala-D-gamma-Glu-L-Lys-D-Ala-D-Ala) + di-trans,poly-cis-Undecaprenyl phosphate <=> UMP + MurAc(oyl-L-Ala-D-gamma-Glu-L-Lys-D-Ala-D-Ala)-diphospho-undecaprenol (R05629, EC 2.7.8.13). Catalysed by phospho-N-acetylmuramoyl-pentapeptide-transferase: mraY (W903_0344).
* MurAc(oyl-L-Ala-D-gamma-Glu-L-Lys-D-Ala-D-Ala)-diphospho-undecaprenol => Undecaprenyl-diphospho-N-acetylmuramoyl-(N-acetylglucosamine)-L-alanyl-gamma-D-glutamyl-L-lysyl-D-alanyl-D-alanine. MurAc(oyl-L-Ala-D-gamma-Glu-L-Lys-D-Ala-D-Ala)-diphospho-undecaprenol + UDP-N-acetyl-alpha-D-glucosamine <=> Undecaprenyl-diphospho-N-acetylmuramoyl-(N-acetylglucosamine)-L-alanyl-gamma-D-glutamyl-L-lysyl-D-alanyl-D-alanine + UDP (R05662, EC 2.4.1.227). Catalysed by UDP-N-acetylglucosamine--N-acetylmuramyl-(pentapeptide) pyrophosphoryl-undecaprenol N-acetylglucosamine transferase: W903_0599.
* Undecaprenyl-diphospho-N-acetylmuramoyl-(N-acetylglucosamine)-L-alanyl-gamma-D-glutamyl-L-lysyl-D-alanyl-D-alanine => Undecaprenyl-diphospho-N-acetylmuramoyl-(N-acetylglucosamine)-L-alanyl-D-isoglutaminyl-L-lysyl-D-alanyl-D-alanine. ATP + Undecaprenyl-diphospho-N-acetylmuramoyl-(N-acetylglucosamine)-L-alanyl-gamma-D-glutamyl-L-lysyl-D-alanyl-D-alanine + Ammonia <=> ADP + Orthophosphate + Undecaprenyl-diphospho-N-acetylmuramoyl-(N-acetylglucosamine)-L-alanyl-D-isoglutaminyl-L-lysyl-D-alanyl-D-alanine (R05030, EC 6.3.5.13). Catalysed by lipid II isoglutaminyl synthase (glutamine-hydrolysing): W903_0974; lipid II isoglutaminyl synthase (glutamine-hydrolysing): W903_0975.
* Undecaprenyl-diphospho-N-acetylmuramoyl-(N-acetylglucosamine)-L-alanyl-gamma-D-glutamyl-L-lysyl-D-alanyl-D-alanine => Undecaprenyl-diphospho-N-acetylmuramoyl-(N-acetylglucosamine)-L-alanyl-gamma-D-glutamyl-L-lysyl-(L-alanyl)-D-alanyl-D-alanine. L-Alanyl-tRNA + Undecaprenyl-diphospho-N-acetylmuramoyl-(N-acetylglucosamine)-L-alanyl-gamma-D-glutamyl-L-lysyl-D-alanyl-D-alanine <=> tRNA(Ala) + Undecaprenyl-diphospho-N-acetylmuramoyl-(N-acetylglucosamine)-L-alanyl-gamma-D-glutamyl-L-lysyl-(L-alanyl)-D-alanyl-D-alanine (R08779, EC 2.3.2.10). Catalysed by serine/alanine adding enzyme: W903_0686, W903_0687.
* Undecaprenyl-diphospho-N-acetylmuramoyl-(N-acetylglucosamine)-L-alanyl-gamma-D-glutamyl-L-lysyl-(L-alanyl)-D-alanyl-D-alanine => Undecaprenyl-diphospho-N-acetylmuramoyl-(N-acetylglucosamine)-L-alanyl-gamma-D-glutamyl-L-lysyl-(L-alanyl-L-alanyl)-D-alanyl-D-alanine. L-Alanyl-tRNA + Undecaprenyl-diphospho-N-acetylmuramoyl-(N-acetylglucosamine)-L-alanyl-gamma-D-glutamyl-L-lysyl-(L-alanyl)-D-alanyl-D-alanine <=> tRNA(Ala) + Undecaprenyl-diphospho-N-acetylmuramoyl-(N-acetylglucosamine)-L-alanyl-gamma-D-glutamyl-L-lysyl-(L-alanyl-L-alanyl)-D-alanyl-D-alanine (R08780, EC 2.3.2.-). Catalysed by alanine adding enzyme: W903_0685, W903_1363.
* UDP-N-acetylmuramoyl-L-alanyl-gamma-D-glutamyl-meso-2,6-diaminopimelate + D-Alanyl-D-alanine => UDP-N-acetylmuramoyl-L-alanyl-D-glutamyl-6-carboxy-L-lysyl-D-alanyl-D-alanine. ATP + UDP-N-acetylmuramoyl-L-alanyl-gamma-D-glutamyl-meso-2,6-diaminopimelate + D-Alanyl-D-alanine <=> ADP + Orthophosphate + UDP-N-acetylmuramoyl-L-alanyl-D-glutamyl-6-carboxy-L-lysyl-D-alanyl-D-alanine (R04617, EC 6.3.2.10). Catalysed by UDP-N-acetylmuramoyl-tripeptide--D-alanyl-D-alanine ligase: murF.
* UDP-N-acetylmuramoyl-L-alanyl-D-glutamyl-6-carboxy-L-lysyl-D-alanyl-D-alanine + di-trans,poly-cis-Undecaprenyl phosphate => Undecaprenyl-diphospho-N-acetylmuramoyl-L-alanyl-D-glutamyl-meso-2,6-diaminopimeloyl-D-alanyl-D-alanine. UDP-N-acetylmuramoyl-L-alanyl-D-glutamyl-6-carboxy-L-lysyl-D-alanyl-D-alanine + di-trans,poly-cis-Undecaprenyl phosphate <=> UMP + Undecaprenyl-diphospho-N-acetylmuramoyl-L-alanyl-D-glutamyl-meso-2,6-diaminopimeloyl-D-alanyl-D-alanine (R05630, EC 2.7.8.13). Catalysed by phospho-N-acetylmuramoyl-pentapeptide-transferase: mraY.
* Undecaprenyl-diphospho-N-acetylmuramoyl-L-alanyl-D-glutamyl-meso-2,6-diaminopimeloyl-D-alanyl-D-alanine => Undecaprenyl-diphospho-N-acetylmuramoyl-(N-acetylglucosamine)-L-alanyl-D-glutamyl-meso-2,6-diaminopimeloyl-D-alanyl-D-alanine. Undecaprenyl-diphospho-N-acetylmuramoyl-L-alanyl-D-glutamyl-meso-2,6-diaminopimeloyl-D-alanyl-D-alanine + UDP-N-acetyl-alpha-D-glucosamine <=> Undecaprenyl-diphospho-N-acetylmuramoyl-(N-acetylglucosamine)-L-alanyl-D-glutamyl-meso-2,6-diaminopimeloyl-D-alanyl-D-alanine + UDP (R05032, EC 2.4.1.227). Catalysed by UDP-N-acetylglucosamine--N-acetylmuramyl-(pentapeptide) pyrophosphoryl-undecaprenol N-acetylglucosamine transferase: W903_0599.
* UDP-N-acetyl-3-(1-carboxyvinyl)-D-glucosamine => UDP-N-acetylmuramate. UDP-N-acetylmuramate + NADP+ <=> UDP-N-acetyl-3-(1-carboxyvinyl)-D-glucosamine + NADPH + H+ (R03192, EC 1.3.1.98). Catalysed by UDP-N-acetylmuramate dehydrogenase: murB.
* D-Alanine <=> D-Alanyl-D-alanine. ATP + 2 D-Alanine <=> ADP + Orthophosphate + D-Alanyl-D-alanine (R01150, EC 6.3.2.4). Catalysed by D-alanine-D-alanine ligase: ddl (W903_0858).
* di-trans,poly-cis-Undecaprenol => di-trans,poly-cis-Undecaprenyl phosphate. ATP + di-trans,poly-cis-Undecaprenol <=> ADP + di-trans,poly-cis-Undecaprenyl phosphate (R05626, EC 2.7.1.66). Catalysed by undecaprenol kinase: dgkA (W903_1509).
* trans,trans-Farnesyl diphosphate => di-trans,poly-cis-Undecaprenyl diphosphate. trans,trans-Farnesyl diphosphate + 8 Isopentenyl diphosphate <=> di-trans,poly-cis-Undecaprenyl diphosphate + 8 Diphosphate (R06447, EC 2.5.1.31). Catalysed by undecaprenyl diphosphate synthase: uppS (W903_1852).
* di-trans,poly-cis-Undecaprenyl diphosphate => di-trans,poly-cis-Undecaprenyl phosphate. di-trans,poly-cis-Undecaprenyl diphosphate + H2O <=> di-trans,poly-cis-Undecaprenyl phosphate + Orthophosphate (R05627, EC 3.6.1.27). Catalysed by undecaprenyl-diphosphatase: W903_0196.

Other genes on the map:
* W903_0354: penicillin-binding , 1A family protein [K05366; EC 2.4.99.28, 3.4.16.4]
* W903_1969: penicillin-binding , 1A family protein [K12555; EC 2.4.99.28, 3.4.16.4]
* W903_0846: cell cycle family protein [K03588; EC 2.4.99.28]
* W903_0733: cell cycle family protein [K05837; EC 2.4.99.28]
* W903_0205: D-alanyl-D-alanine carboxypeptidase family protein [K07258; EC 3.4.16.4]
* W903_0150: D-alanyl-D-alanine carboxypeptidase family protein [K07260; EC 3.4.17.14]
* W903_1364: gram-positive signal peptide, YSIRK family domain protein [K07260; EC 3.4.17.14]
* W903_0222: penicillin binding transpeptidase domain protein [K03693]
* W903_0856: penicillin binding transpeptidase domain protein [K00687]
* W903_0343: penicillin binding transpeptidase domain protein [K12556]

This pathway is Peptidoglycan biosynthesis - Streptococcus agalactiae CNCTC 10/84.
KEGG pathway sagn00550
Class: Metabolism > Glycan biosynthesis and metabolism
